Naphthalene degradation in Staphylococcus epidermidis NIH05005
Subsystem of AGORA2 Staphylococcus epidermidis NIH05005, a genome-scale metabolic model of Staphylococcus epidermidis NIH05005, version 2.01. It holds 3 reactions and 1 gene.

1. salicylate,NADH:oxygen oxidoreductase, EC 1.14.13.1
   4-Hydroxymethylsalicylate + 2 H+ + NADH + O2 -> 4-Hydroxymethylcatechol + CO2 + H2O + NAD+  (cytosol)
   Genes: HMPREF9974_RS05060

2. salicylate,NADH:oxygen oxidoreductase, EC 1.14.13.1
   2 H+ + m-Cresotic acid + NADH + O2 -> 4-Methylcatechol + CO2 + H2O + NAD+  (cytosol)
   Genes: HMPREF9974_RS05060

3. salicylate,NADH:oxygen oxidoreductase, EC 1.14.13.1
   3-Methylsalicylate + 2 H+ + NADH + O2 -> 3-Methylcatechol + CO2 + H2O + NAD+  (cytosol)
   Genes: HMPREF9974_RS05060